Nucleotide interconversion in Prevotella ruminicola 23
Subsystem of AGORA 1.03 Prevotella ruminicola 23, a genome-scale metabolic model of Prevotella ruminicola 23. It holds 66 reactions and 35 genes.

reaction | equation | compartment | EC | gene rule | PMID
2,3-Cyclic UMP 3-nucleotidohydrolase | 2,3-cyclic UMP(1-) + Water -> 3-UMP(2-) + proton | cytosol | - | g.559.peg.408 | -
2,3-Cyclic CMP 3-nucleotidohydrolase | 2,3-Cyclic CMP + Water -> 3-cmp + proton | cytosol | - | g.559.peg.408 | -
2,3-Cyclic AMP 3-nucleotidohydrolase | 2,3-Cyclic AMP + Water -> 3-AMP(2-) + proton | cytosol | - | g.559.peg.408 | -
2,3-Cyclic GMP 3-nucleotidohydrolase | 2,3-Cyclic GMP + Water -> 3-GMP + proton | cytosol | - | g.559.peg.408 | -
deoxycytidine kinase | ATP + Deoxycytidine <-> ADP + dCMP + proton | cytosol | - | - | -
Cytidylate Kinase (dCMP) | ATP + dCMP <-> ADP + dCDP | cytosol | 2.7.4.13, 2.7.4.14, 2.7.4.25 | g.559.peg.2010 or g.559.peg.1282 or g.559.peg.881 or g.559.peg.684 or g.559.peg.2006 | -
adenylate kinase (dCTP) | AMP + dCTP <-> ADP + dCDP | cytosol | - | 264731.4.peg.2791 | -
Nucleoside-Diphosphate Kinase (ATP:dCDP) | ATP + dCDP <-> ADP + dCTP | cytosol | 2.7.4.6 | - | -
Adenylate Kinase | AMP + ATP <-> 2 ADP | cytosol | 2.7.4.3 | 264731.4.peg.2791 | -
Adentylate Kinase (GTP) | AMP + GTP <-> ADP + GDP | cytosol | 2.7.4.10, 2.7.4.4 | 264731.4.peg.2791 | -
ADPribose Diphosphatase | ADPribose + Water -> AMP + 2 proton + alpha-D-Ribose 5-phosphate | cytosol | 3.6.1.13 | - | -
Adenylosuccinate Synthase | L-aspartate(1-) + GTP + IMP -> N6-(1,2-Dicarboxyethyl)-AMP + GDP + 2 proton + hydrogenphosphate | cytosol | 6.3.4.4 | 264731.4.peg.943 | -
3, 5-Bisphosphate Nucleotidase | Water + adenosine 3,5-bismonophosphate(4-) -> AMP + hydrogenphosphate | cytosol | 3.1.3.7, 3.1.3.97 | unknown gene | -
ATPcytidine 5-Phosphotransferase | ATP + Cytidine -> ADP + CMP + proton | cytosol | 2.7.1.213, 2.7.1.48 | g.559.peg.846 or (g.559.peg.1648 or g.559.peg.1249) | -
cytidine kinase (GTP) | Cytidine + GTP -> CMP + GDP + proton | cytosol | 2.7.1.213, 2.7.1.48 | g.559.peg.846 or (g.559.peg.1648 or g.559.peg.1249) | -
Cytidylate Kinase (CMP) | ATP + CMP <-> ADP + CDP | cytosol | 2.7.4.14, 2.7.4.25 | g.559.peg.2010 or g.559.peg.1282 or g.559.peg.2006 or g.559.peg.684 or g.559.peg.881 | -
adenylate kinase (CTP) | AMP + CTP <-> ADP + CDP | cytosol | - | 264731.4.peg.2791 | -
Nucleoside-Diphosphate Kinase (ATP:CDP) | ATP + CDP <-> ADP + CTP | cytosol | 2.7.4.6 | - | -
ribonucleoside-triphosphate reductase (CTP) | CTP + Reduced thioredoxin -> dCTP + Water + Oxidized thioredoxin | cytosol | 1.17.4.2 | g.559.peg.1654 or g.559.peg.722 | -
Deoxyuridine Kinase (ATP:Deoxyuridine) | ATP + Deoxyuridine -> ADP + dUMP + proton | cytosol | 2.7.1.145, 2.7.1.21 | g.559.peg.213 | -
Thymidylate Synthase | dUMP + 5,10-Methylenetetrahydrofolate -> 7,8-Dihydrofolate + dTMP | cytosol | 2.1.1.45 | g.559.peg.160 | -
DTMP Kinase | ATP + dTMP -> ADP + dTDP | cytosol | 2.7.4.12, 2.7.4.13, 2.7.4.9 | unknown gene | -
adenylate kinase (dTTP) | AMP + dTTP <-> ADP + dTDP | cytosol | - | 264731.4.peg.2791 | -
Nucleoside-Diphosphate Kinase (ATP:dTDP) | ATP + dTDP <-> ADP + dTTP | cytosol | 2.7.4.6 | - | -
Nucleoside triphosphate pyrophosphorylase (dttp) | dTTP + Water -> dTMP + proton + Diphosphate | cytosol | 3.6.1.19, 3.6.1.9 | - | -
ATP:dUMP Phosphotransferase | ATP + dUMP <-> ADP + dUDP | cytosol | - | g.559.peg.1148 | -
adenylate kinase (dUTP) | AMP + dUTP <-> ADP + dUDP | cytosol | - | 264731.4.peg.2791 | -
Nucleoside-Diphosphate Kinase (ATP:dUDP) | ATP + dUDP <-> ADP + dUTP | cytosol | 2.7.4.6 | - | -
Deoxyuridine Phosphorylase | Deoxyuridine + hydrogenphosphate <-> 2-Deoxy-D-ribose 1-phosphate + uracil | cytosol | 2.4.2.1, 2.4.2.2, 2.4.2.3 | g.559.peg.2803 or g.559.peg.2234 or g.559.peg.1269 | -
IMP Dehydrogenase | Water + IMP + Nicotinamide adenine dinucleotide -> proton + Nicotinamide adenine dinucleotide - reduced + Xanthosine 5-phosphate | cytosol | 1.1.1.205 | 264731.4.peg.31 | -
GMP Synthase | ATP + L-glutamine + Water + Xanthosine 5-phosphate -> AMP + L-glutamate(1-) + GMP + 2 proton + Diphosphate | cytosol | 6.3.5.2 | 264731.4.peg.1632 | -
Guanylate Kinase (GMP:ATP) | ATP + GMP <-> ADP + GDP | cytosol | 2.7.4.8 | g.559.peg.1148 or g.559.peg.1148 | -
guanylate kinase (GMPdATP) | dATP + GMP <-> dADP + GDP | cytosol | 2.7.4.8 | g.559.peg.1148 | -
adenylate kinase (dATP) | AMP + dATP <-> ADP + dADP | cytosol | - | 264731.4.peg.2791 | -
Nucleoside-Diphosphate Kinase (ATP:dADP) | ATP + dADP <-> ADP + dATP | cytosol | 2.7.4.6 | - | -
ATP:AMP Phosphotransferase Ec:2.7.4.11 | ATP + dAMP(2-) <-> ADP + dADP | cytosol | - | g.559.peg.1165 | -
5-Nucleotidase (GMP) | GMP + Water -> Guanosine + hydrogenphosphate | cytosol | 3.1.3.5 | g.559.peg.408 or g.559.peg.377 or g.559.peg.261 or g.559.peg.405 | -
Guanosine Aminohydrolase | Guanosine + Water + proton <-> Ammonium + xanthosine | cytosol | 3.5.4.15 | g.559.peg.2098 | -
Purine-Nucleoside Phosphorylase (Xanthosine) | hydrogenphosphate + xanthosine <-> alpha-D-Ribose 1-phosphate + Xanthine | cytosol | 2.4.2.-, 2.4.2.1 | g.559.peg.1269 or g.559.peg.2803 or g.559.peg.2234 | -
Purine-Nucleoside Phosphorylase (Adenosine) | Adenosine + hydrogenphosphate <-> Adenine + alpha-D-Ribose 1-phosphate | cytosol | 2.4.2.1 | g.559.peg.1269 or g.559.peg.2234 or g.559.peg.2803 | -
5-Nucleotidase (XMP) | Water + Xanthosine 5-phosphate -> hydrogenphosphate + xanthosine | cytosol | 3.1.3.5 | g.559.peg.408 or g.559.peg.377 or g.559.peg.261 or g.559.peg.405 | -
Nucleoside-Diphosphate Kinase (ATP:GDP) | ATP + GDP <-> ADP + GTP | cytosol | 2.7.4.6 | - | -
Nucleoside-Diphosphate Kinase (ATP:UDP) | ATP + UDP <-> ADP + UTP | cytosol | 2.7.4.6 | - | -
CTP Synthase (NH3) | ATP + Ammonium + UTP -> ADP + CTP + 2 proton + hydrogenphosphate | cytosol | 6.3.4.2 | g.559.peg.1744 or g.559.peg.1761 | -
UTPcytidine 5-phosphotransferase | Cytidine + UTP -> CMP + proton + UDP | cytosol | - | g.559.peg.846 or (g.559.peg.1648 or g.559.peg.1249) | -
ribonucleoside-triphosphate reductase (UTP) | Reduced thioredoxin + UTP -> dUTP + Water + Oxidized thioredoxin | cytosol | 1.17.4.2 | g.559.peg.1654 or g.559.peg.722 | -
Uridine triphosphate:AMP phosphotransferase | AMP + UTP <-> ADP + UDP | cytosol | - | 264731.4.peg.2791 | -
5-Nucleotidase (AMP) | AMP + Water -> Adenosine + hydrogenphosphate | cytosol | 3.1.3.5 | g.559.peg.408 or g.559.peg.405 or g.559.peg.261 or g.559.peg.377 | -
Adenosine Kinase | Adenosine + ATP -> ADP + AMP + proton | cytosol | 2.7.1.20, 2.7.1.74 | g.559.peg.1990 | -
guanosine-3,5-bis(diphosphate) 3-diphosphatase | Water + Guanosine 3,5-bis(diphosphate) -> GDP + Diphosphate | cytosol | 3.1.7.2 | g.559.peg.829 | -
ribonucleoside-triphosphate reductase (ATP) | ATP + Reduced thioredoxin -> dATP + Water + Oxidized thioredoxin | cytosol | 1.17.4.2 | g.559.peg.722 or g.559.peg.1654 | -
ribonucleoside-triphosphate reductase (GTP) | GTP + Reduced thioredoxin -> dGTP + Water + Oxidized thioredoxin | cytosol | 1.17.4.2 | g.559.peg.1654 or g.559.peg.722 | -
adenylate kinase (dGTP) | AMP + dGTP <-> ADP + dGDP | cytosol | - | 264731.4.peg.2791 | -
Deoxyguanylate Kinase (dGMP:ATP) | ATP + dGMP <-> ADP + dGDP | cytosol | 2.7.4.12, 2.7.4.13, 2.7.4.8 | g.559.peg.1148 or g.559.peg.1148 | -
Nucleoside-Diphosphate Kinase (ATP:dGDP) | ATP + dGDP <-> ADP + dGTP | cytosol | 2.7.4.6 | - | -
Nucleoside triphosphate tripolyhydrolase | dGTP + Water -> Deoxyguanosine + triphosphate(5-) | cytosol | 3.1.5.1 | g.559.peg.2850 or g.559.peg.2211 | -
ATP:Deoxyguanosine 5-Phosphotransferase | ATP + Deoxyguanosine -> ADP + dGMP + proton | cytosol | - | ((g.559.peg.1120 or g.559.peg.1445) and (g.559.peg.1120 or g.559.peg.1445)) or (g.559.peg.1445 or g.559.peg.1120) | -
5-Nucleotidase (dGMP) | dGMP + Water -> Deoxyguanosine + hydrogenphosphate | cytosol | 3.1.3.5, 3.1.3.89 | g.559.peg.377 or g.559.peg.261 or g.559.peg.405 or g.559.peg.408 | -
adenylate kinase (Inorganic triphosphate) | AMP + triphosphate(5-) <-> ADP + Diphosphate | cytosol | 2.7.4.3 | g.559.peg.1165 | -
Sulfate Adenylyltransferase | ATP + proton + sulfate -> 5-adenylyl sulfate(2-) + Diphosphate | cytosol | 2.7.7.4 | - | -
Thymidine Kinase (ATP:Thymidine) | ATP + Thymidine -> ADP + dTMP + proton | cytosol | 2.7.1.145, 2.7.1.21 | g.559.peg.213 | -
UMP Kinase | ATP + UMP <-> ADP + UDP | cytosol | 2.7.4.14, 2.7.4.22, 2.7.4.4 | 264731.4.peg.1839 | -
ITPcytidine 5-phosphotransferase | Cytidine + ITP(3-) -> CMP + proton + IDP(3-) | cytosol | - | g.559.peg.2010 or g.559.peg.1282 or g.559.peg.2006 or g.559.peg.684 or g.559.peg.881 | -
Nucleoside-Diphosphate Kinase (ATP:IDP) | ATP + IDP(3-) <-> ADP + ITP(3-) | cytosol | 2.7.4.6 | - | -
Deoxyadenosine Kinase | ATP + 2-deoxyadenosine -> ADP + dAMP(2-) + proton | cytosol | 2.7.1.145, 2.7.1.74, 2.7.1.76 | (g.559.peg.1445 or g.559.peg.1120) and (g.559.peg.1120 or g.559.peg.1445) | -
5-Nucleotidase (dAMP) | dAMP(2-) + Water -> 2-deoxyadenosine + hydrogenphosphate | cytosol | 3.1.3.5, 3.1.3.89 | g.559.peg.408 or g.559.peg.261 or g.559.peg.377 or g.559.peg.405 | -